Tryptophan metabolism in Oscillibacter sp. CAG:155 (metagenomic species pangenome msp_0391)
Subsystem of Gut microbiome atlas model msp_0391, a genome-scale metabolic model of Oscillibacter sp. CAG:155 (metagenomic species pangenome msp_0391). It holds 10 reactions.
The model file names no subsystems; reactions are grouped by the subsystem or pathway that their identifiers have in BiGG, VMH, KEGG or MetaCyc, so a group may be only a fragment of its pathway.

1. L-Tryptophan:oxygen 2-oxidoreductase(decarboxylating), EC 1.13.12.3
   O2 + L-Tryptophan -> H2O + CO2 + Indole-3-acetamide  (cytosol)

2. Indole-3-acetamide amidohydrolase, EC 3.5.1.4
   H2O + Indole-3-acetamide -> NH3 + Indoleacetate  (cytosol)

3. 3-Indoleacetonitrile aminohydrolase, EC 3.5.5.1
   2 H2O + 3-Indoleacetonitrile <-> NH3 + Indoleacetate  (cytosol)

4. N-Formylanthranilate amidohydrolase, EC 3.5.1.9
   H2O + Formylanthranilate <-> Formate + H+ + Anthranilate  (cytosol)

5. N-Formyl-L-kynurenine amidohydrolase, EC 3.5.1.9
   H2O + N-Formylkynurenine <-> Formate + H+ + L-Kynurenine  (cytosol)

6. Aryl-formylamine amidohydrolase, EC 3.5.1.9
   H2O + 5-Hydroxy-N-formylkynurenine <-> Formate + H+ + 5-Hydroxykynurenine  (cytosol)

7. Tryptamine:oxygen oxidoreductase(deaminating)(flavin-containing), EC 1.4.3.4, 1.4.3.6, 1.4.3.22
   H2O + O2 + Tryptamine -> NH3 + H2O2 + Indoleacetaldehyde  (cytosol)

8. 5-Hydroxytryptamine:oxygen, EC 1.4.3.4
   H2O + O2 + Serotonin -> NH3 + H2O2 + 5-Hydroxyindoleacetaldehyde  (cytosol)

9. 3-Hydroxykynurenamine:oxygen, EC 1.4.3.4
   O2 + 3-Hydroxykynurenamine -> NH3 + H2O2 + Quinoline-4,8-diol  (cytosol)

10. 5-Hydroxykynurenamine:oxygen, EC 1.4.3.4
   O2 + 5-Hydroxykynurenamine -> NH3 + H2O2 + Quinoline-4,6-diol  (cytosol)